# Biosynthesis of secondary metabolites - Blautia hydrogenotrophica (part 2 of 2)
KEGG pathway bhv01110
Organism: Blautia hydrogenotrophica (Prokaryotes > Bacteria > Clostridia > Blautia)
The steps and any description are KEGG's general ones. This genome's genes are matched to them by orthology.

Further reactions
* Oxaloacetate <=> Phosphoenolpyruvate. ATP + Oxaloacetate <=> ADP + Phosphoenolpyruvate + CO2 (R00341, EC 4.1.1.49). Catalysed by phosphoenolpyruvate carboxykinase (ATP): pckA (BLHYD_21520).
* Phosphoenolpyruvate + Glycerone <=> Pyruvate + Glycerone phosphate (R01012, EC 2.7.1.121). Catalysed by phosphoenolpyruvate---glycerone phosphotransferase subunit DhaK: dhaK (BLHYD_15030).
* Glycerone phosphate <=> sn-Glycerol 1-phosphate. sn-Glycerol 1-phosphate + NAD+ <=> Glycerone phosphate + NADH + H+ (R05679, EC 1.1.1.261). Catalysed by glycerol-1-phosphate dehydrogenase [NAD(P)+]: egsA (BLHYD_10830), BLHYD_32560.
* Glycerone phosphate <=> sn-Glycerol 1-phosphate. sn-Glycerol 1-phosphate + NADP+ <=> Glycerone phosphate + NADPH + H+ (R05680, EC 1.1.1.261). Catalysed by glycerol-1-phosphate dehydrogenase [NAD(P)+]: egsA, BLHYD_32560.
* Pyruvate <=> Phosphoenolpyruvate. ATP + Pyruvate <=> ADP + Phosphoenolpyruvate (R00200, EC 2.7.1.40). Catalysed by pyruvate kinase: pyk (BLHYD_14570).
* Pyruvate <=> Acetyl-CoA. Pyruvate + CoA + NAD+ <=> Acetyl-CoA + CO2 + NADH + H+ (R00209, EC 1.2.1.104). Catalysed by dihydrolipoyl dehydrogenase: lpd, pdhD; pyruvate dehydrogenase E2 component (dihydrolipoyllysine-residue acetyltransferase): BLHYD_07050.
* Pyruvate <=> Acetyl-CoA. 2 Reduced ferredoxin + Acetyl-CoA + CO2 + 2 H+ <=> 2 Oxidized ferredoxin + Pyruvate + CoA (R01196, EC 1.2.7.1, 1.2.7.11). Catalysed by pyruvate ferredoxin oxidoreductase alpha subunit: padG_1 (BLHYD_03800); pyruvate ferredoxin oxidoreductase beta subunit: BLHYD_03810; pyruvate ferredoxin oxidoreductase delta subunit: ndhI_1 (BLHYD_03790); pyruvate ferredoxin oxidoreductase gamma subunit: porC_1 (BLHYD_03780); 2-oxoglutarate/2-oxoacid ferredoxin oxidoreductase subunit alpha: korA_1 (BLHYD_10150), korA_2 (BLHYD_17460), padG_2 (BLHYD_28440), padG_3 (BLHYD_28780); 2-oxoglutarate/2-oxoacid ferredoxin oxidoreductase subunit beta: korB_1 (BLHYD_07460), BLHYD_10160, korB_2 (BLHYD_17450), korB_3 (BLHYD_23770), korB_4 (BLHYD_28430); pyruvate-ferredoxin/flavodoxin oxidoreductase: BLHYD_19280.
* L-Tyrosine <=> 3-(4-Hydroxyphenyl)pyruvate. L-Tyrosine + 2-Oxoglutarate <=> 3-(4-Hydroxyphenyl)pyruvate + L-Glutamate (R00734, EC 2.6.1.1, 2.6.1.57, 2.6.1.9). Catalysed by aspartate aminotransferase: dapX, BLHYD_10140, BLHYD_26900; histidinol-phosphate aminotransferase: hisC_1, hisC_3; aromatic-amino-acid transaminase: hisC_2; aspartate aminotransferase: aspC_1.
* Dimethylallyl diphosphate <=> tRNA containing 6-isopentenyladenosine. Dimethylallyl diphosphate + tRNA adenine <=> Diphosphate + tRNA containing 6-isopentenyladenosine (R01122, EC 2.5.1.75). Catalysed by tRNA dimethylallyltransferase: miaA (BLHYD_16170).
* Dimethylallyl diphosphate <=> 1-Hydroxy-2-methyl-2-butenyl 4-diphosphate. Dimethylallyl diphosphate + 2 Oxidized ferredoxin + H2O <=> 1-Hydroxy-2-methyl-2-butenyl 4-diphosphate + 2 Reduced ferredoxin + 2 H+ (R08210, EC 1.17.7.4). Catalysed by 4-hydroxy-3-methylbut-2-en-1-yl diphosphate reductase: ispH.
* Menaquinone <=> Menaquinol. Menaquinone + H+ + NADH <=> Menaquinol + NAD+ (R02964, EC 1.6.5.2). Catalysed by NAD(P)H dehydrogenase (quinone): BLHYD_18330.
* Phylloquinol <=> Phylloquinone. Phylloquinone + NADH + H+ <=> Phylloquinol + NAD+ (R03816, EC 1.6.5.2). Catalysed by NAD(P)H dehydrogenase (quinone): BLHYD_18330.
* L-Valine <=> 3-Methyl-2-oxobutanoic acid. L-Valine + Pyruvate <=> 3-Methyl-2-oxobutanoic acid + L-Alanine (R01215, EC 2.6.1.66). Catalysed by alanine-synthesizing transaminase: alaA (BLHYD_12950).
* 2-Oxoglutarate <=> Succinyl-CoA. 2 Reduced ferredoxin + Succinyl-CoA + CO2 + 2 H+ <=> 2 Oxidized ferredoxin + 2-Oxoglutarate + CoA (R01197, EC 1.2.7.11, 1.2.7.3). Catalysed by 2-oxoglutarate/2-oxoacid ferredoxin oxidoreductase subunit alpha: korA_1, korA_2, padG_2, padG_3; 2-oxoglutarate/2-oxoacid ferredoxin oxidoreductase subunit beta: korB_1, BLHYD_10160, korB_2, korB_3, korB_4; 2-oxoglutarate ferredoxin oxidoreductase subunit delta: napF_1 (BLHYD_07440), BLHYD_10200, ndhI_2 (BLHYD_17470), BLHYD_28450, napF_4 (BLHYD_28790); 2-oxoglutarate ferredoxin oxidoreductase subunit gamma: porC_2 (BLHYD_07470), BLHYD_10170, BLHYD_17440, BLHYD_23760, BLHYD_28420, BLHYD_28760.
* 2-Oxoglutarate <=> Succinyl-CoA. 2-Oxoglutarate + CoA + NAD+ <=> Succinyl-CoA + CO2 + NADH + H+ (R08549, EC 1.2.1.105). Catalysed by dihydrolipoyl dehydrogenase: lpd, pdhD.
* L-Glutamate <=> 2-Oxoglutarate. 2 L-Glutamate + NADP+ <=> L-Glutamine + 2-Oxoglutarate + NADPH + H+ (R00114, EC 1.4.1.13). Catalysed by glutamate synthase (NADPH) small chain: gltB_1 (BLHYD_23570).
* L-Glutamate <=> L-Glutamyl 5-phosphate. ATP + L-Glutamate <=> ADP + L-Glutamyl 5-phosphate (R00239, EC 2.7.2.11). Catalysed by glutamate 5-kinase: proB_1 (BLHYD_09610), proB_2 (BLHYD_16080).
* L-Glutamate <=> N-Acetyl-L-glutamate. Acetyl-CoA + L-Glutamate <=> CoA + N-Acetyl-L-glutamate (R00259, EC 2.3.1.1). Catalysed by glutamate N-acetyltransferase / amino-acid N-acetyltransferase: argJ (BLHYD_29360).
* N-Acetyl-L-glutamate <=> N-Acetyl-L-glutamate 5-phosphate. ATP + N-Acetyl-L-glutamate <=> ADP + N-Acetyl-L-glutamate 5-phosphate (R02649, EC 2.7.2.8). Catalysed by acetylglutamate kinase: argB (BLHYD_29350).
* 3-Phospho-D-glycerate <=> 3-Phospho-D-glyceroyl phosphate. ATP + 3-Phospho-D-glycerate <=> ADP + 3-Phospho-D-glyceroyl phosphate (R01512, EC 2.7.2.3). Catalysed by phosphoglycerate kinase: pgk (BLHYD_20440).
* 3-Phospho-D-glycerate <=> 3-Phosphonooxypyruvate. 3-Phospho-D-glycerate + NAD+ <=> 3-Phosphonooxypyruvate + NADH + H+ (R01513, EC 1.1.1.95). Catalysed by D-3-phosphoglycerate dehydrogenase / 2-oxoglutarate reductase: BLHYD_09800, BLHYD_11530, serA (BLHYD_18720), ghrB_3 (BLHYD_32670), BLHYD_34290.
* L-Serine <=> Pyruvate. L-Serine <=> Pyruvate + Ammonia (R00220, EC 4.3.1.17, 4.3.1.19). Catalysed by L-serine dehydratase: sdhB (BLHYD_01440), sdhA (BLHYD_01450); threonine dehydratase: tdcB (BLHYD_15020).
* O-Phospho-L-serine <=> 3-Phosphonooxypyruvate. O-Phospho-L-serine + 2-Oxoglutarate <=> 3-Phosphonooxypyruvate + L-Glutamate (R04173, EC 2.6.1.52). Catalysed by phosphoserine aminotransferase: serC (BLHYD_18730).
* L-Homocysteine <=> L-Methionine. 5-Methyltetrahydrofolate + L-Homocysteine <=> Tetrahydrofolate + L-Methionine (R00946, EC 2.1.1.13). Catalysed by 5-methyltetrahydrofolate--homocysteine methyltransferase: yitJ_2 (BLHYD_18570).
* 2-(2'-Methylthio)ethylmalic acid <=> 3-(2'-Methylthio)ethylmalic acid (R08620, EC 4.2.1.170). Catalysed by 3-isopropylmalate/(R)-2-methylmalate dehydratase large subunit: dmdA.
* 2-Oxo-5-methylthiopentanoic acid <=> Homomethionine. 2-Oxo-5-methylthiopentanoic acid + L-Amino acid <=> Homomethionine + 2-Oxo acid (R08622, EC 2.6.1.-). Catalysed by branched-chain amino acid aminotransferase: ilvE_1, ilvE_2.
* D-Glycerate <=> 2-Phospho-D-glycerate. D-Glycerate + ATP <=> 2-Phospho-D-glycerate + ADP (R08572, EC 2.7.1.165). Catalysed by glycerate 2-kinase: garK (BLHYD_02310); glycerate 2-kinase: BLHYD_03580.
* 2-Phospho-D-glycerate <=> Phosphoenolpyruvate. 2-Phospho-D-glycerate <=> Phosphoenolpyruvate + H2O (R00658, EC 4.2.1.11). Catalysed by enolase 1/2/3: eno_1 (BLHYD_03570), eno_2 (BLHYD_23380).
* 2-Phospho-D-glycerate <=> 3-Phospho-D-glycerate (R01518, EC 5.4.2.12). Catalysed by 2,3-bisphosphoglycerate-independent phosphoglycerate mutase: gpmI (BLHYD_20370); 2,3-bisphosphoglycerate-independent phosphoglycerate mutase: apgM (BLHYD_03520).
* Ammonia <=> Carbamoyl phosphate. ATP + Ammonia + HCO3- <=> ADP + Carbamoyl phosphate + H2O (R00150, EC 2.7.2.2). Catalysed by carbamate kinase: arcC1 (BLHYD_28030).
* Ammonia <=> L-Glutamine. L-Glutamine + H2O <=> L-Glutamate + Ammonia (R00256, EC 6.3.5.5). Catalysed by carbamoyl-phosphate synthase large subunit: carB_1, carB_2; carbamoyl-phosphate synthase small subunit: carA.
* L-Proline <=> (S)-1-Pyrroline-5-carboxylate. L-Proline + NAD+ <=> (S)-1-Pyrroline-5-carboxylate + NADH + H+ (R01248, EC 1.5.1.2). Catalysed by pyrroline-5-carboxylate reductase: proC (BLHYD_04500).
* L-Proline <=> (S)-1-Pyrroline-5-carboxylate. L-Proline + NADP+ <=> (S)-1-Pyrroline-5-carboxylate + NADPH + H+ (R01251, EC 1.5.1.2). Catalysed by pyrroline-5-carboxylate reductase: proC.
* ATP + Glycerol <=> ADP + sn-Glycerol 3-phosphate (R00847, EC 2.7.1.30). Catalysed by glycerol kinase: glpK_1 (BLHYD_07210), glpK_2 (BLHYD_07750), glpK_3 (BLHYD_09740), glpK_4 (BLHYD_28040).
* ATP + Glycerone <=> ADP + Glycerone phosphate (R01011, EC 2.7.1.29). Catalysed by triose/dihydroxyacetone kinase / FAD-AMP lyase (cyclizing): BLHYD_11410.
* ADP <=> ATP. ATP + H2O <=> ADP + Orthophosphate (R00086, EC 3.6.1.15). Catalysed by nucleoside-triphosphatase: BLHYD_18510.
* Links D-Glyceraldehyde and D-Glycerate. D-Glyceraldehyde + NAD+ + H2O <=> D-Glycerate + NADH + H+ (R01752, EC 1.2.1.3). Catalysed by aldehyde dehydrogenase (NAD+): aldH1.
* Phosphatidate <=> CDP-diacylglycerol. CTP + Phosphatidate <=> Diphosphate + CDP-diacylglycerol (R01799, EC 2.7.7.41). Catalysed by phosphatidate cytidylyltransferase: BLHYD_23630.
* Phosphatidate <=> 1-Acyl-sn-glycerol 3-phosphate. Phosphatidate + CoA <=> 1-Acyl-sn-glycerol 3-phosphate + Acyl-CoA (R02241, EC 2.3.1.51). Catalysed by 1-acyl-sn-glycerol-3-phosphate acyltransferase: BLHYD_00270, BLHYD_33950.
* 1,2-Diacyl-sn-glycerol <=> Phosphatidate. ATP + 1,2-Diacyl-sn-glycerol <=> ADP + Phosphatidate (R02240, EC 2.7.1.107). Catalysed by diacylglycerol kinase (ATP): dagK (BLHYD_25960).
* L-Glutamate 5-semialdehyde <=> L-Glutamyl 5-phosphate. L-Glutamate 5-semialdehyde + Orthophosphate + NADP+ <=> L-Glutamyl 5-phosphate + NADPH + H+ (R03313, EC 1.2.1.41). Catalysed by glutamate-5-semialdehyde dehydrogenase: proA (BLHYD_16110).
* N-Acetyl-L-glutamate 5-semialdehyde <=> N-Acetyl-L-glutamate 5-phosphate. N-Acetyl-L-glutamate 5-semialdehyde + Orthophosphate + NADP+ <=> N-Acetyl-L-glutamate 5-phosphate + NADPH + H+ (R03443, EC 1.2.1.38). Catalysed by N-acetyl-gamma-glutamyl-phosphate reductase: argC (BLHYD_29370).
* sn-Glycerol 3-phosphate <=> Glycerone phosphate. sn-Glycerol 3-phosphate + NAD+ <=> Glycerone phosphate + NADH + H+ (R00842, EC 1.1.1.94). Catalysed by glycerol-3-phosphate dehydrogenase (NAD(P)+): gpsA (BLHYD_15330).
* sn-Glycerol 3-phosphate <=> Glycerone phosphate. sn-Glycerol 3-phosphate + NADP+ <=> Glycerone phosphate + NADPH + H+ (R00844, EC 1.1.1.94). Catalysed by glycerol-3-phosphate dehydrogenase (NAD(P)+): gpsA.
* sn-Glycerol 3-phosphate <=> 1-Acyl-sn-glycerol 3-phosphate. Acyl phosphate + sn-Glycerol 3-phosphate <=> 1-Acyl-sn-glycerol 3-phosphate + Orthophosphate (R12241, EC 2.3.1.275). Catalysed by acyl phosphate:glycerol-3-phosphate acyltransferase: plsY (BLHYD_15320).
* D-Ribulose 5-phosphate <=> D-Xylulose 5-phosphate (R01529, EC 5.1.3.1). Catalysed by ribulose-phosphate 3-epimerase: rpe (BLHYD_27910).
* D-Fructose 6-phosphate <=> D-Fructose 1,6-bisphosphate. ATP + D-Fructose 6-phosphate <=> ADP + D-Fructose 1,6-bisphosphate (R00756, EC 2.7.1.11). Catalysed by 6-phosphofructokinase 1: pfkA_1 (BLHYD_00530), pfkA_2 (BLHYD_15110); ATP-dependent phosphofructokinase / diphosphate-dependent phosphofructokinase: pfp_1 (BLHYD_07340), pfp_2 (BLHYD_13950), pfp_3 (BLHYD_28980), pfp_4 (BLHYD_30520).
* D-Fructose 1,6-bisphosphate <=> Glycerone phosphate + D-Glyceraldehyde 3-phosphate (R01068, EC 4.1.2.13). Catalysed by fructose-bisphosphate aldolase, class I: fda (BLHYD_16720); fructose-bisphosphate aldolase, class II: fba_1 (BLHYD_07720), fba_2 (BLHYD_15100), cbbA (BLHYD_28990), ydjI (BLHYD_32680); fructose-bisphosphate aldolase, class I: lsrF (BLHYD_04750).
* D-Glyceraldehyde 3-phosphate <=> Glycerone phosphate (R01015, EC 5.3.1.1). Catalysed by triosephosphate isomerase (TIM): tpiA_1 (BLHYD_20430), tpiA_2 (BLHYD_28970).
* D-Glyceraldehyde 3-phosphate <=> 3-Phospho-D-glyceroyl phosphate. D-Glyceraldehyde 3-phosphate + Orthophosphate + NAD+ <=> 3-Phospho-D-glyceroyl phosphate + NADH + H+ (R01061, EC 1.2.1.12). Catalysed by glyceraldehyde 3-phosphate dehydrogenase (phosphorylating): gap (BLHYD_20450).
* D-Glyceraldehyde 3-phosphate + D-Fructose 6-phosphate <=> D-Erythrose 4-phosphate + D-Xylulose 5-phosphate. D-Fructose 6-phosphate + D-Glyceraldehyde 3-phosphate <=> D-Erythrose 4-phosphate + D-Xylulose 5-phosphate (R01067, EC 2.2.1.1). Catalysed by transketolase: aptA_1 (BLHYD_08750), aptB_1 (BLHYD_08760), aptA_2 (BLHYD_09660), aptB_2 (BLHYD_09670), aptB_3 (BLHYD_27500), aptA_3 (BLHYD_27510), aptB_4 (BLHYD_30450), aptA_4 (BLHYD_30460).
* D-Glyceraldehyde 3-phosphate + Sedoheptulose 7-phosphate <=> D-Xylulose 5-phosphate + D-Ribose 5-phosphate. Sedoheptulose 7-phosphate + D-Glyceraldehyde 3-phosphate <=> D-Ribose 5-phosphate + D-Xylulose 5-phosphate (R01641, EC 2.2.1.1). Catalysed by transketolase: aptA_1, aptB_1, aptA_2, aptB_2, aptB_3, aptA_3, aptB_4, aptA_4.
* D-Ribose 5-phosphate <=> 5-Phospho-alpha-D-ribose 1-diphosphate. ATP + D-Ribose 5-phosphate <=> AMP + 5-Phospho-alpha-D-ribose 1-diphosphate (R01049, EC 2.7.6.1). Catalysed by ribose-phosphate pyrophosphokinase: prs_1 (BLHYD_15290), prs_2 (BLHYD_30740).
* D-Ribose 5-phosphate <=> D-Ribulose 5-phosphate (R01056, EC 5.3.1.6). Catalysed by ribose 5-phosphate isomerase B: ywlF (BLHYD_07970).
* D-Glyceraldehyde 3-phosphate + Sedoheptulose 7-phosphate <=> D-Erythrose 4-phosphate + D-Fructose 6-phosphate. Sedoheptulose 7-phosphate + D-Glyceraldehyde 3-phosphate <=> D-Erythrose 4-phosphate + D-Fructose 6-phosphate (R08575, EC 2.2.1.2). Catalysed by transaldolase: tal (BLHYD_30470).
* D-Fructose 6-phosphate <=> D-Fructose 1,6-bisphosphate. D-Fructose 1,6-bisphosphate + H2O <=> D-Fructose 6-phosphate + Orthophosphate (R00762, EC 3.1.3.11). Catalysed by fructose-1,6-bisphosphatase III: fbp (BLHYD_12910).
* D-Fructose 6-phosphate <=> D-Fructose 1,6-bisphosphate. Diphosphate + D-Fructose 6-phosphate <=> Orthophosphate + D-Fructose 1,6-bisphosphate (R00764, EC 2.7.1.90). Catalysed by ATP-dependent phosphofructokinase / diphosphate-dependent phosphofructokinase: pfp_1, pfp_2, pfp_3, pfp_4.
* L-2-Aminoadipate <=> 2-Oxoadipate. L-2-Aminoadipate + 2-Oxoglutarate <=> 2-Oxoadipate + L-Glutamate (R01939, EC 2.6.1.39). Catalysed by 2-aminoadipate transaminase: lysN_1, lysN_2, lysN_3, lysN_4, lysN_5, lysN_6.
* 2-Oxoadipate <=> Glutaryl-CoA. 2-Oxoadipate + CoA + NAD+ <=> Glutaryl-CoA + CO2 + NADH + H+ (R01933, EC 1.2.1.-). Catalysed by dihydrolipoyl dehydrogenase: lpd, pdhD.
* Indole <=> L-Tryptophan. L-Serine + Indole <=> L-Tryptophan + H2O (R00674, EC 4.2.1.20). Catalysed by tryptophan synthase alpha chain: trpA; tryptophan synthase beta chain: trpB.
* meso-2,6-Diaminoheptanedioate <=> L-2-Amino-6-oxoheptanedioate. meso-2,6-Diaminoheptanedioate + NADP+ + H2O <=> L-2-Amino-6-oxoheptanedioate + Ammonia + NADPH + H+ (R02755, EC 1.4.1.16). Catalysed by diaminopimelate dehydrogenase: ddh (BLHYD_27020).
* L-Arginine <=> Agmatine. L-Arginine <=> Agmatine + CO2 (R00566, EC 4.1.1.19). Catalysed by arginine decarboxylase: speA (BLHYD_00160).
* Agmatine <=> Putrescine. Agmatine + H2O <=> Putrescine + Urea (R01157, EC 3.5.3.11). Catalysed by agmatinase: gbh (BLHYD_10230).
* Prephenate <=> 3-(4-Hydroxyphenyl)pyruvate. Prephenate + NAD+ <=> 3-(4-Hydroxyphenyl)pyruvate + CO2 + NADH + H+ (R01728, EC 1.3.1.12). Catalysed by prephenate dehydrogenase: tyrC_1 (BLHYD_08590), tyrC_2 (BLHYD_21310).
* Isocitrate <=> Oxalosuccinate. Isocitrate + NADP+ <=> Oxalosuccinate + NADPH + H+ (R01899, EC 1.1.1.42). Catalysed by isocitrate dehydrogenase: icd (BLHYD_15670).
* Oxalosuccinate <=> 2-Oxoglutarate. Oxalosuccinate <=> 2-Oxoglutarate + CO2 (R00268, EC 1.1.1.42). Catalysed by isocitrate dehydrogenase: icd.
* (S)-Malate <=> Fumarate. (S)-Malate <=> Fumarate + H2O (R01082, EC 4.2.1.2). Catalysed by fumarate hydratase subunit alpha: ttdA (BLHYD_00250); fumarate hydratase subunit beta: fumB (BLHYD_00260).
* D-Glucose 1-phosphate <=> alpha-D-Glucose 6-phosphate (R00959, EC 5.4.2.2). Catalysed by phosphoglucomutase: pgcA (BLHYD_08020).
* alpha-D-Glucose 6-phosphate <=> beta-D-Glucose 6-phosphate (R02739, EC 5.3.1.9). Catalysed by glucose-6-phosphate isomerase: pgi (BLHYD_03140).
* D-Glucono-1,5-lactone 6-phosphate <=> 6-Phospho-D-gluconate. D-Glucono-1,5-lactone 6-phosphate + H2O <=> 6-Phospho-D-gluconate (R02035, EC 3.1.1.31). Catalysed by 6-phosphogluconolactonase: pgl (BLHYD_14540).
* 6-Phospho-D-gluconate <=> D-Ribulose 5-phosphate. 6-Phospho-D-gluconate + NADP+ <=> D-Ribulose 5-phosphate + CO2 + NADPH + H+ (R01528, EC 1.1.1.44). Catalysed by 6-phosphogluconate dehydrogenase: gnd (BLHYD_31960).
* 6-Phospho-D-gluconate <=> D-Ribulose 5-phosphate. 6-Phospho-D-gluconate + NAD+ <=> D-Ribulose 5-phosphate + CO2 + NADH + H+ (R10221, EC 1.1.1.343). Catalysed by 6-phosphogluconate dehydrogenase: gnd.
* alpha-D-Glucose 6-phosphate <=> beta-D-Fructose 6-phosphate (R02740, EC 5.3.1.9). Catalysed by glucose-6-phosphate isomerase: pgi.
* alpha-D-Glucose 6-phosphate <=> D-Fructose 6-phosphate (R13199, EC 5.3.1.9). Catalysed by glucose-6-phosphate isomerase: pgi.
* D-Glucose 1-phosphate <=> D-Glucose 6-phosphate (R08639, EC 5.4.2.2). Catalysed by phosphoglucomutase: pgcA.
* D-Glucose 6-phosphate <=> D-Glucose. ATP + D-Glucose <=> ADP + D-Glucose 6-phosphate (R00299, EC 2.7.1.2). Catalysed by glucokinase: glkA (BLHYD_05280), glcK_1 (BLHYD_06680), glcK_2 (BLHYD_15090).
* D-Gluconic acid <=> 6-Phospho-D-gluconate. ATP + D-Gluconic acid <=> ADP + 6-Phospho-D-gluconate (R01737, EC 2.7.1.12). Catalysed by gluconokinase: xylB_9 (BLHYD_31980).
* D-Glucose 6-phosphate <=> D-Fructose 6-phosphate (R00771, EC 5.3.1.9). Catalysed by glucose-6-phosphate isomerase: pgi.
* Starch <=> D-Glucose 1-phosphate. Starch + Orthophosphate <=> Amylose + D-Glucose 1-phosphate (R02111, EC 2.4.1.1). Catalysed by glycogen phosphorylase: malP (BLHYD_09560), glgP (BLHYD_34090); 4-alpha-glucanotransferase: malQ (BLHYD_09570); pullulanase: pulA (BLHYD_09540).
* Starch <=> Maltose + Dextrin. Starch <=> Dextrin + Maltose (R02112, EC 3.2.1.133). Catalysed by cyclomaltodextrinase / maltogenic alpha-amylase / neopullulanase: nplT (BLHYD_09580).
* Maltodextrin <=> Maltose. Maltodextrin + H2O <=> Maltose (R11262, EC 3.2.1.133). Catalysed by cyclomaltodextrinase / maltogenic alpha-amylase / neopullulanase: nplT.
* L-Homoserine <=> O-Succinyl-L-homoserine. Succinyl-CoA + L-Homoserine <=> CoA + O-Succinyl-L-homoserine (R01777, EC 2.3.1.46). Catalysed by homoserine O-succinyltransferase/O-acetyltransferase: metAA (BLHYD_13070).
* Succinate <=> Succinyl-CoA. ATP + Succinate + CoA <=> ADP + Orthophosphate + Succinyl-CoA (R00405, EC 6.2.1.5). Catalysed by succinyl-CoA synthetase alpha subunit: sucD (BLHYD_10190); succinyl-CoA synthetase beta subunit: sucC (BLHYD_10180).
* L-Threonine <=> Glycine. L-Threonine <=> Glycine + Acetaldehyde (R00751, EC 4.1.2.48). Catalysed by threonine aldolase: ltaE (BLHYD_08460).
* L-Threonine <=> 2-Oxobutanoate. L-Threonine <=> 2-Oxobutanoate + Ammonia (R00996, EC 4.3.1.19). Catalysed by threonine dehydratase: tdcB.
* Penicillin <=> 6-Aminopenicillanate. Penicillin + H2O <=> Carboxylate + 6-Aminopenicillanate (R02170, EC 3.5.1.11). Catalysed by penicillin V amidase: yxeI (BLHYD_18040), BLHYD_31900.
* Penicillin <=> Penicilloic acid. Penicillin + H2O <=> Penicilloic acid (R06363, EC 3.5.2.6). Catalysed by beta-lactamase class A: BLHYD_01790, BLHYD_10780.
* Aminofructose 6-phosphate <=> Iminoerythrose 4-phosphate. Aminofructose 6-phosphate + D-Ribose 5-phosphate <=> Iminoerythrose 4-phosphate + Sedoheptulose 7-phosphate (R06590, EC 2.2.1.1). Catalysed by transketolase: aptA_1, aptB_1, aptA_2, aptB_2, aptB_3, aptA_3, aptB_4, aptA_4.
* AMP <=> ADP. ATP + AMP <=> 2 ADP (R00127, EC 2.7.4.3). Catalysed by adenylate kinase: adk (BLHYD_26070).
* IMP <=> 1-(5'-Phosphoribosyl)-5-formamido-4-imidazolecarboxamide. IMP + H2O <=> 1-(5'-Phosphoribosyl)-5-formamido-4-imidazolecarboxamide (R01127, EC 3.5.4.10). Catalysed by phosphoribosylaminoimidazolecarboxamide formyltransferase / IMP cyclohydrolase: purH (BLHYD_24550); IMP cyclohydrolase: BLHYD_24560.
* IMP <=> Xanthosine 5'-phosphate. IMP + NAD+ + H2O <=> Xanthosine 5'-phosphate + NADH + H+ (R01130, EC 1.1.1.205). Catalysed by IMP dehydrogenase: guaB (BLHYD_24580).
* Xanthosine 5'-phosphate <=> Xanthine. Xanthosine 5'-phosphate + Diphosphate <=> Xanthine + 5-Phospho-alpha-D-ribose 1-diphosphate (R02142, EC 2.4.2.22, 2.4.2.8). Catalysed by hypoxanthine phosphoribosyltransferase: hpt (BLHYD_08100); xanthine phosphoribosyltransferase: xpt (BLHYD_19000).
* Xanthosine 5'-phosphate <=> Xanthosine. Xanthosine 5'-phosphate + H2O <=> Xanthosine + Orthophosphate (R02719, EC 3.1.3.5). Catalysed by 5'/3'-nucleotidase: surE (BLHYD_14880).
* Xanthosine <=> Xanthine. Xanthosine + Orthophosphate <=> Xanthine + alpha-D-Ribose 1-phosphate (R02297, EC 2.4.2.1). Catalysed by purine-nucleoside phosphorylase: deoD_2 (BLHYD_27000).
* L-Asparagine <=> L-Aspartate. ATP + L-Aspartate + Ammonia <=> AMP + Diphosphate + L-Asparagine (R00483, EC 6.3.1.1). Catalysed by aspartate--ammonia ligase: asnA (BLHYD_04300).
* L-Asparagine <=> L-Aspartate. L-Asparagine + H2O <=> L-Aspartate + Ammonia (R00485, EC 3.5.1.1). Catalysed by L-asparaginase: ansA_1 (BLHYD_09620), ansA_2 (BLHYD_09920).
* L-Asparagine <=> L-Aspartate. ATP + L-Aspartate + L-Glutamine + H2O <=> AMP + Diphosphate + L-Asparagine + L-Glutamate (R00578, EC 6.3.5.4). Catalysed by asparagine synthase (glutamine-hydrolysing): asnB (BLHYD_18910).
* N-Acetylornithine <=> L-Ornithine. N-Acetylornithine + H2O <=> Acetate + L-Ornithine (R00669, EC 3.5.1.16). Catalysed by acetylornithine deacetylase: argE (BLHYD_03680).
* Ethanol <=> Acetaldehyde. Ethanol + NAD+ <=> Acetaldehyde + NADH + H+ (R00754, EC 1.1.1.1). Catalysed by alcohol dehydrogenase: mdh_1 (BLHYD_07140), mdh_2 (BLHYD_07770), gbsB (BLHYD_07920); acetaldehyde dehydrogenase / alcohol dehydrogenase: adhE_1 (BLHYD_03360).
* 5-Phosphoribosylamine <=> 5-Phospho-alpha-D-ribose 1-diphosphate. 5-Phosphoribosylamine + Diphosphate + L-Glutamate <=> L-Glutamine + 5-Phospho-alpha-D-ribose 1-diphosphate + H2O (R01072, EC 2.4.2.14). Catalysed by amidophosphoribosyltransferase: purF_1 (BLHYD_18890), purF_2 (BLHYD_23970).
* L-Leucine <=> 4-Methyl-2-oxopentanoate. L-Leucine + 2-Oxoglutarate <=> 4-Methyl-2-oxopentanoate + L-Glutamate (R01090, EC 2.6.1.42). Catalysed by branched-chain amino acid aminotransferase: ilvE_1, ilvE_2.
* Butanoyl-CoA <=> Crotonoyl-CoA. Butanoyl-CoA + NAD+ <=> Crotonoyl-CoA + NADH + H+ (R01171, EC 1.3.1.44). Catalysed by enoyl-[acyl-carrier protein] reductase / trans-2-enoyl-CoA reductase (NAD+): fabV (BLHYD_13650).
* alpha-D-Glucose <=> beta-D-Glucose (R01602, EC 5.1.3.3). Catalysed by aldose 1-epimerase: mro (BLHYD_31640).
* beta-D-Glucose <=> beta-D-Glucose 6-phosphate. ATP + beta-D-Glucose <=> ADP + beta-D-Glucose 6-phosphate (R01600, EC 2.7.1.2). Catalysed by glucokinase: glkA, glcK_1, glcK_2.
* alpha-D-Glucose <=> alpha-D-Glucose 6-phosphate. ATP + alpha-D-Glucose <=> ADP + alpha-D-Glucose 6-phosphate (R01786, EC 2.7.1.2). Catalysed by glucokinase: glkA, glcK_1, glcK_2.
* N-Acetylornithine <=> N-Acetyl-L-glutamate 5-semialdehyde. N-Acetylornithine + 2-Oxoglutarate <=> N-Acetyl-L-glutamate 5-semialdehyde + L-Glutamate (R02283, EC 2.6.1.11). Catalysed by acetylornithine/N-succinyldiaminopimelate aminotransferase: argD_2 (BLHYD_29340).
* 5-Phosphoribosylamine <=> 5'-Phosphoribosylglycinamide. ATP + 5-Phosphoribosylamine + Glycine <=> ADP + Orthophosphate + 5'-Phosphoribosylglycinamide (R04144, EC 6.3.4.13). Catalysed by phosphoribosylamine---glycine ligase: purD (BLHYD_11200).
* 5'-Phosphoribosylglycinamide <=> 5'-Phosphoribosyl-N-formylglycinamide. 10-Formyltetrahydrofolate + 5'-Phosphoribosylglycinamide <=> Tetrahydrofolate + 5'-Phosphoribosyl-N-formylglycinamide (R04325, EC 2.1.2.2). Catalysed by phosphoribosylglycinamide formyltransferase 1: purN (BLHYD_11190).
* 5'-Phosphoribosyl-N-formylglycinamide <=> 2-(Formamido)-N1-(5'-phosphoribosyl)acetamidine. ATP + 5'-Phosphoribosyl-N-formylglycinamide + L-Glutamine + H2O <=> ADP + Orthophosphate + 2-(Formamido)-N1-(5'-phosphoribosyl)acetamidine + L-Glutamate (R04463, EC 6.3.5.3). Catalysed by phosphoribosylformylglycinamidine synthase: purL (BLHYD_10800).
* 2-(Formamido)-N1-(5'-phosphoribosyl)acetamidine <=> Aminoimidazole ribotide. ATP + 2-(Formamido)-N1-(5'-phosphoribosyl)acetamidine <=> ADP + Orthophosphate + Aminoimidazole ribotide (R04208, EC 6.3.3.1). Catalysed by phosphoribosylformylglycinamidine cyclo-ligase: purM (BLHYD_11180).
* 5-Carboxyamino-1-(5-phospho-D-ribosyl)imidazole <=> 1-(5-Phospho-D-ribosyl)-5-amino-4-imidazolecarboxylate (R07405, EC 5.4.99.18). Catalysed by 5-(carboxyamino)imidazole ribonucleotide mutase: purE (BLHYD_11170).
* 1-(5-Phospho-D-ribosyl)-5-amino-4-imidazolecarboxylate <=> 1-(5'-Phosphoribosyl)-5-amino-4-(N-succinocarboxamide)-imidazole. ATP + 1-(5-Phospho-D-ribosyl)-5-amino-4-imidazolecarboxylate + L-Aspartate <=> ADP + Orthophosphate + 1-(5'-Phosphoribosyl)-5-amino-4-(N-succinocarboxamide)-imidazole (R04591, EC 6.3.2.6). Catalysed by phosphoribosylaminoimidazole-succinocarboxamide synthase: purC (BLHYD_23870).
* 1-(5'-Phosphoribosyl)-5-amino-4-(N-succinocarboxamide)-imidazole <=> 1-(5'-Phosphoribosyl)-5-amino-4-imidazolecarboxamide. 1-(5'-Phosphoribosyl)-5-amino-4-(N-succinocarboxamide)-imidazole <=> Fumarate + 1-(5'-Phosphoribosyl)-5-amino-4-imidazolecarboxamide (R04559, EC 4.3.2.2). Catalysed by adenylosuccinate lyase: purB (BLHYD_23860).
* 1-(5'-Phosphoribosyl)-5-amino-4-imidazolecarboxamide <=> 1-(5'-Phosphoribosyl)-5-formamido-4-imidazolecarboxamide. 10-Formyltetrahydrofolate + 1-(5'-Phosphoribosyl)-5-amino-4-imidazolecarboxamide <=> Tetrahydrofolate + 1-(5'-Phosphoribosyl)-5-formamido-4-imidazolecarboxamide (R04560, EC 2.1.2.3). Catalysed by phosphoribosylaminoimidazolecarboxamide formyltransferase / IMP cyclohydrolase: purH.
* Links Sinigrin and Sinigrin-6-phosphate. Sinigrin + Protein N(pi)-phospho-L-histidine <=> Sinigrin-6-phosphate + Protein histidine (R13791, EC 2.7.1.-). Catalysed by beta-glucoside PTS system EIICBA component: bglF (BLHYD_32340).
* D-Fructose <=> D-Fructose 6-phosphate. ATP + D-Fructose <=> ADP + D-Fructose 6-phosphate (R00760, EC 2.7.1.4). Catalysed by fructokinase: scrK (BLHYD_09260).
* Sucrose <=> D-Fructose. Sucrose + H2O <=> D-Fructose + D-Glucose (R00801, EC 3.2.1.20, 3.2.1.26). Catalysed by alpha-glucosidase: tvaI (BLHYD_08120); beta-fructofuranosidase: sacA (BLHYD_09250).
* Enzyme N6-(dihydrolipoyl)lysine + NAD+ <=> Enzyme N6-(lipoyl)lysine + NADH + H+ (R07618, EC 1.8.1.4). Catalysed by dihydrolipoyl dehydrogenase: lpd, pdhD.
* Sinigrin-6-phosphate + H2O <=> Allyl isothiocyanate + Sulfate + D-Glucose 6-phosphate (R13792, EC 3.2.1.86). Catalysed by 6-phospho-beta-glucosidase: bglH (BLHYD_32330).

Other genes on the map
* ppdK (BLHYD_13960): Pyruvate, phosphate dikinase [K01006; EC 2.7.9.1]
* plsX (BLHYD_14970): Phosphate acyltransferase [K03621; EC 2.3.1.274]

Modules complete in this genome
* Lysine biosynthesis, DAP aminotransferase pathway, aspartate => lysine (M00527)
* Valine/isoleucine biosynthesis, pyruvate => valine / 2-oxobutanoate => isoleucine (M00019)
* Cysteine biosynthesis, serine => cysteine (M00021)
* Phenylalanine biosynthesis, chorismate => phenylpyruvate => phenylalanine (M00024)
* C10-C20 isoprenoid biosynthesis, bacteria (M00364)
* C5 isoprenoid biosynthesis, non-mevalonate pathway (M00096)
* Leucine biosynthesis, 2-oxoisovalerate => 2-oxoisocaproate (M00432)
* dTDP-L-Rha biosynthesis, Glc-1P => dTDP-L-Rha (M00793)

Related pathways
* Glycolysis / Gluconeogenesis; Citrate cycle (TCA cycle); Pentose phosphate pathway; Ascorbate and aldarate metabolism; Ubiquinone and other terpenoid-quinone biosynthesis; Arginine biosynthesis; Purine metabolism; Alanine, aspartate and glutamate metabolism; Glycine, serine and threonine metabolism; Monobactam biosynthesis; Cysteine and methionine metabolism; Valine, leucine and isoleucine degradation; Valine, leucine and isoleucine biosynthesis; Lysine biosynthesis; Penicillin and cephalosporin biosynthesis; Carbapenem biosynthesis; Histidine metabolism; Tryptophan metabolism; Phenylalanine, tyrosine and tryptophan biosynthesis; Novobiocin biosynthesis; Phosphonate and phosphinate metabolism; Cyanoamino acid metabolism; Starch and sucrose metabolism; Streptomycin biosynthesis; Polyketide sugar unit biosynthesis; Acarbose and validamycin biosynthesis; Glycerophospholipid metabolism; Glyoxylate and dicarboxylate metabolism; Butanoate metabolism; Riboflavin metabolism; Pantothenate and CoA biosynthesis; Porphyrin metabolism; Terpenoid backbone biosynthesis
